Organism: Homo sapiens
Category: Metabolite Pathway / Metabolic

## Description
A triglyceride (TG, triacylglycerol, TAG, or triacylglyceride) is an ester derived from glycerol and three fatty acids. Triglycerides are the main constituents of body fat in humans and other animals, as well as vegetable fat. They are also present in the blood to enable the bidirectional transference of adipose fat and blood glucose from the liver, and are a major component of human skin oils. (Wikipedia) De novo biosynthesis of triglycerides is also known as the phosphatidic acid pathway, and it is mainly associated with the liver and adipose tissue. All membrane-localized enzymes are coloured dark green in the image. First, dihydroxyacetone phosphate (or glycerone phosphate) from glycolysis is used by the cytosolic enzyme glycerol-3-phosphate dehydrogenase [NAD(+)] to synthesize sn-glycerol 3-phosphate. Second, the mitochondrial outer membrane enzyme glycerol-3-phosphate acyltransferase esterifies an acyl-group to the sn-1 position of sn-glycerol 3-phosphate to form 1-acyl-sn-glycerol 3-phosphate (lysophosphatidic acid or LPA). The next three steps are localized to the endoplasmic reticulum membrane. The enzyme 1-acyl-sn-glycerol-3-phosphate acyltransferase converts LPA into phosphatidic acid (1,2-diacyl-sn-glycerol 3-phosphate) by esterifying an acyl-group to the sn-2 position of the glycerol backbone. Next, magnesium-dependent phosphatidate phosphatase catalyzes the conversion of phosphatidic acid into diacylglycerol. Last, the enzyme diacylglycerol O-acyltransferase synthesizes triacylglycerol from diacylglycerol and a fatty acyl-CoA.

## Reactions and transport
1. NADH + Dihydroxyacetone phosphate + Hydrogen Ion => NAD + Glycerol 3-phosphate; enzyme: Glycerol-3-phosphate dehydrogenase [NAD(+)], cytoplasmic (GPD1)
2. Glycerol 3-phosphate + cis-Vaccenoyl-CoA => Coenzyme A + LPA(18:1(11Z)/0:0); enzyme: Glycerol-3-phosphate acyltransferase 1, mitochondrial (GPAM)
3. Tetracosanoyl-CoA + LPA(18:1(11Z)/0:0) => Coenzyme A + PA(18:1(11Z)/24:0); enzyme: 1-acyl-sn-glycerol-3-phosphate acyltransferase alpha (AGPAT1)
4. Water + PA(18:1(11Z)/24:0) => DG(18:1(11Z)/24:0/0:0) + Phosphate; enzyme: Phosphatidate phosphatase LPIN1 (LPIN1)
5. DG(18:1(11Z)/24:0/0:0) + Stearidonoyl-CoA => TG(18:1(11Z)/24:0/18:4(6Z,9Z,12Z,15Z)) + Coenzyme A; enzyme: Diacylglycerol O-acyltransferase 1 (DGAT1)

## Linked pathways
Glycolysis via Dihydroxyacetone phosphate

## Proteins
Glycerol-3-phosphate acyltransferase 1, mitochondrial (GPAM, Q9HCL2); Glycerol-3-phosphate dehydrogenase [NAD(+)], cytoplasmic (GPD1, P21695); 1-acyl-sn-glycerol-3-phosphate acyltransferase alpha (AGPAT1, Q99943); Diacylglycerol O-acyltransferase 1 (DGAT1, O75907); Phosphatidate phosphatase LPIN1 (LPIN1, Q14693)

## Metabolites
Coenzyme A; DG(18:1(11Z)/24:0/0:0); Dihydroxyacetone phosphate; Glycerol 3-phosphate; Hydrogen Ion; LPA(18:1(11Z)/0:0); NAD; NADH; PA(18:1(11Z)/24:0); Phosphate; Stearidonoyl-CoA; TG(18:1(11Z)/24:0/18:4(6Z,9Z,12Z,15Z)); Tetracosanoyl-CoA; Water; cis-Vaccenoyl-CoA

## References
PMID 18238778, PMID 21873652, PMID 16214399, PMID 8944226, PMID 24549054, PMID 7772607, PMID 14702039, PMID 17974005

Pathway: De Novo Triacylglycerol Biosynthesis TG(18:1(11Z)/24:0/18:4(6Z,9Z,12Z,15Z)) (SMP0021775, PW022650)